Lipopolysaccharide Biosynthesis / Recycling in an organism or community that the file does not name
Subsystem of iRS605_fixed (opencobra/m_model_collection), a genome-scale metabolic model of an organism or community that the file does not name. It holds 18 reactions.
The model file names no subsystems; reactions are grouped by the subsystem or pathway that their identifiers have in BiGG, VMH, KEGG or MetaCyc, so a group may be only a fragment of its pathway.

- D-Arabinose 5-phosphate + H2O + Phosphoenolpyruvate => 3-Deoxy-D-manno-octulosonate 8-phosphate + Phosphate in the cytosol. 2-dehydro-3-deoxy-phosphooctonate aldolase (EC 2.5.1.55), no gene assigned.
- 3-Deoxy-D-manno-octulosonate 8-phosphate + H2O => 3-Deoxy-D-manno-2-octulosonate + Phosphate in the cytosol. 3-deoxy-manno-octulosonate-8-phosphatase (EC 3.1.3.45), no gene assigned.
- Sedoheptulose 7-phosphate <=> D-Glycero-D-manno-heptose 7-phosphate in the cytosol. sedoheptulose 7-phosphate isomerase (EC 5.3.1.28), no gene assigned.
- ATP + D-Glycero-D-manno-heptose 7-phosphate => ADP + H+ + D-Glycero-D-manno-heptose 1,7-bisphosphate in the cytosol. D-glycero-D-manno-heptose 7-phosphate kinase, no gene assigned.
- H2O + D-Glycero-D-manno-heptose 1,7-bisphosphate => D-Glycero-D-manno-heptose 1-phosphate + Phosphate in the cytosol. D-glycero-D-manno-heptose 1,7-bisphosphate phosphatase, no gene assigned.
- D-Glycero-D-manno-heptose 1-phosphate + ATP + H+ => Diphosphate + ADP-D-glycero-D-manno-heptose in the cytosol. D-glycero-D-manno-hepose 1-phosphate adenyltransferase (EC 2.7.7.70), no gene assigned.
- ADP-D-glycero-D-manno-heptose => ADP-L-glycero-D-manno-heptose in the cytosol. ADP-D-glycero-D-manno-heptose epimerase (EC 5.1.3.20), no gene assigned.
- UDP-N-acetyl-D-glucosamine + (3R)-3-Hydroxytetradecanoyl-[acyl-carrier protein] <=> UDP-3-O-(3-hydroxytetradecanoyl)-N-acetylglucosamine + acyl carrier protein in the cytosol. UDP-N-acetylglucosamine acyltransferase (EC 2.3.1.129), no gene assigned.
- UDP-3-O-(3-hydroxytetradecanoyl)-N-acetylglucosamine + H2O => UDP-3-O-(3-hydroxytetradecanoyl)-D-glucosamine + Acetate in the cytosol. UDP-3-0-acyl N-acetylglucosamine deacetylase (EC 3.5.1.108), no gene assigned.
- UDP-3-O-(3-hydroxytetradecanoyl)-D-glucosamine + (3R)-3-Hydroxytetradecanoyl-[acyl-carrier protein] => UDP-2,3-bis(3-hydroxytetradecanoyl)glucosamine + H+ + acyl carrier protein in the cytosol. UDP-3-O-(3-hydroxymyristoyl)glucosamine acyltransferase (EC 2.3.1.191), no gene assigned.
- 2,3-Bis(3-hydroxytetradecanoyl)-beta-D-glucosaminyl 1-phosphate + UDP-2,3-bis(3-hydroxytetradecanoyl)glucosamine => Lipid A Disaccharide + UDP + H+ in the cytosol. Lipid A disaccaride synthase (EC 2.4.1.182), no gene assigned.
- Lipid A Disaccharide + ATP => ADP + 2,3-Bis(3-hydroxytetradecanoyl)-D-glucosaminyl-1,6-beta-D-2,3-bis(3-hydroxytetradecanoyl)-beta-D-glucosaminyl 1-phosphate + H+ in the cytosol. Tetraacyldisaccharide 4'kinase (EC 2.7.1.130), no gene assigned.
- 2,3-Bis(3-hydroxytetradecanoyl)-D-glucosaminyl-1,6-beta-D-2,3-bis(3-hydroxytetradecanoyl)-beta-D-glucosaminyl 1-phosphate + CMP-3-deoxy-D-manno-octulosonate => KDO-lipid IV(A) + CMP + H+ in the cytosol. 3-deoxy-D-manno-octulosonic acid transferase (EC 2.4.99.12), no gene assigned.
- KDO-lipid IV(A) + CMP-3-deoxy-D-manno-octulosonate => CMP + H+ + KDO(2)-lipid IV(A) in the cytosol. 3-deoxy-D-manno-octulosonic acid transferase (EC 2.4.99.13), no gene assigned.
- Dodecanoyl-ACP (n-C12:0ACP) + KDO(2)-lipid IV(A) => KDO(2)-lipid IV(A) with laurate + acyl carrier protein in the cytosol. Endotoxin Synthesis (lauroyl transferase) (EC 2.3.1.241), no gene assigned.
- Myristoyl-ACP (n-C14:0ACP) + KDO(2)-lipid IV(A) with laurate => KDO(2)-lipid (A) + acyl carrier protein in the cytosol. Endotoxin Synthesis (myristoyl transferase) (EC 2.3.1.243), no gene assigned.
- Hexadecenoyl-ACP (n-C16:1ACP) + KDO(2)-lipid IV(A) => KDO(2)-lipid IV(A) with palmitoleoyl + acyl carrier protein in the cytosol. Endotoxin Synthesis (palmitoleoyl ACP), no gene assigned.
- UDP-2,3-bis(3-hydroxytetradecanoyl)glucosamine + H2O => 2,3-Bis(3-hydroxytetradecanoyl)-beta-D-glucosaminyl 1-phosphate + UMP + 2 H+ in the cytosol. UDP-sugar hydrolase (EC 3.6.1.54), no gene assigned.